# Fatty acid metabolism - Vibrio cyclitrophicus
KEGG pathway vcc01212
Organism: Vibrio cyclitrophicus (Prokaryotes > Bacteria > other Gammaproteobacteria > Vibrio)
The steps and any description are KEGG's general ones. This genome's genes are matched to them by orthology.
Class: Pathway map

## Fatty acid biosynthesis, elongation (module M00083, complete in this genome)
1. Acetyl-[acyl-carrier protein] + Malonyl-[acyl-carrier protein] => Acetoacetyl-[acp]. Acetyl-[acyl-carrier protein] + Malonyl-[acyl-carrier protein] <=> Acetoacetyl-[acp] + CO2 + Acyl-carrier protein (R04355, EC 2.3.1.179, 2.3.1.41). Catalysed by 3-oxoacyl-[acyl-carrier-protein] synthase I: fabB (FAZ90_04565), FAZ90_11135; 3-oxoacyl-[acyl-carrier-protein] synthase II: fabF (FAZ90_05145), FAZ90_11150.
2. Acetoacetyl-[acp] => (3R)-3-Hydroxybutanoyl-[acyl-carrier protein]. (3R)-3-Hydroxybutanoyl-[acyl-carrier protein] + NADP+ <=> Acetoacetyl-[acp] + NADPH + H+ (R04533, EC 1.1.1.100). Catalysed by 3-oxoacyl-[acyl-carrier protein] reductase: fabG (FAZ90_05135), FAZ90_06550, fabG (FAZ90_11145).
3. (3R)-3-Hydroxybutanoyl-[acyl-carrier protein] => But-2-enoyl-[acyl-carrier protein]. (3R)-3-Hydroxybutanoyl-[acyl-carrier protein] <=> But-2-enoyl-[acyl-carrier protein] + H2O (R04428, EC 4.2.1.59). Catalysed by 3-hydroxyacyl-[acyl-carrier protein] dehydratase / trans-2-decenoyl-[acyl-carrier protein] isomerase: fabA (FAZ90_07210); 3-hydroxyacyl-[acyl-carrier-protein] dehydratase: fabZ (FAZ90_03885).
4. But-2-enoyl-[acyl-carrier protein] => Butyryl-[acp]. Butyryl-[acp] + NAD+ <=> But-2-enoyl-[acyl-carrier protein] + NADH + H+ (R04429, EC 1.3.1.9). Catalysed by enoyl-[acyl-carrier protein] reductase / trans-2-enoyl-CoA reductase (NAD+): FAZ90_09115, FAZ90_22120.
5. Butyryl-[acp] + Malonyl-[acyl-carrier protein] => 3-Oxohexanoyl-[acp]. Butyryl-[acp] + Malonyl-[acyl-carrier protein] <=> 3-Oxohexanoyl-[acp] + CO2 + Acyl-carrier protein (R04952, EC 2.3.1.179, 2.3.1.41). Catalysed by 3-oxoacyl-[acyl-carrier-protein] synthase I: fabB, FAZ90_11135; 3-oxoacyl-[acyl-carrier-protein] synthase II: fabF, FAZ90_11150.
6. 3-Oxohexanoyl-[acp] => (3R)-3-Hydroxyhexanoyl-[acyl-carrier protein]. (3R)-3-Hydroxyhexanoyl-[acyl-carrier protein] + NADP+ <=> 3-Oxohexanoyl-[acp] + NADPH + H+ (R04953, EC 1.1.1.100). Catalysed by 3-oxoacyl-[acyl-carrier protein] reductase: fabG, FAZ90_06550.
7. (3R)-3-Hydroxyhexanoyl-[acyl-carrier protein] => trans-Hex-2-enoyl-[acp]. (3R)-3-Hydroxyhexanoyl-[acyl-carrier protein] <=> trans-Hex-2-enoyl-[acp] + H2O (R04954, EC 4.2.1.59). Catalysed by 3-hydroxyacyl-[acyl-carrier protein] dehydratase / trans-2-decenoyl-[acyl-carrier protein] isomerase: fabA; 3-hydroxyacyl-[acyl-carrier-protein] dehydratase: fabZ.
8. trans-Hex-2-enoyl-[acp] => Hexanoyl-[acp]. Hexanoyl-[acp] + NAD+ <=> trans-Hex-2-enoyl-[acp] + NADH + H+ (R04955, EC 1.3.1.9). Catalysed by enoyl-[acyl-carrier protein] reductase / trans-2-enoyl-CoA reductase (NAD+): FAZ90_09115, FAZ90_22120.
9. Hexanoyl-[acp] + Malonyl-[acyl-carrier protein] => 3-Oxooctanoyl-[acp]. Hexanoyl-[acp] + Malonyl-[acyl-carrier protein] <=> 3-Oxooctanoyl-[acp] + CO2 + Acyl-carrier protein (R04957, EC 2.3.1.179, 2.3.1.41). Catalysed by 3-oxoacyl-[acyl-carrier-protein] synthase I: fabB, FAZ90_11135; 3-oxoacyl-[acyl-carrier-protein] synthase II: fabF, FAZ90_11150.
10. 3-Oxooctanoyl-[acp] => (3R)-3-Hydroxyoctanoyl-[acyl-carrier protein]. (3R)-3-Hydroxyoctanoyl-[acyl-carrier protein] + NADP+ <=> 3-Oxooctanoyl-[acp] + NADPH + H+ (R04536, EC 1.1.1.100). Catalysed by 3-oxoacyl-[acyl-carrier protein] reductase: fabG, FAZ90_06550.
11. (3R)-3-Hydroxyoctanoyl-[acyl-carrier protein] => trans-Oct-2-enoyl-[acp]. (3R)-3-Hydroxyoctanoyl-[acyl-carrier protein] <=> trans-Oct-2-enoyl-[acp] + H2O (R04537, EC 4.2.1.59). Catalysed by 3-hydroxyacyl-[acyl-carrier protein] dehydratase / trans-2-decenoyl-[acyl-carrier protein] isomerase: fabA; 3-hydroxyacyl-[acyl-carrier-protein] dehydratase: fabZ.
12. trans-Oct-2-enoyl-[acp] => Octanoyl-[acp]. Octanoyl-[acp] + NAD+ <=> trans-Oct-2-enoyl-[acp] + NADH + H+ (R04958, EC 1.3.1.9). Catalysed by enoyl-[acyl-carrier protein] reductase / trans-2-enoyl-CoA reductase (NAD+): FAZ90_09115, FAZ90_22120.
13. Octanoyl-[acp] + Malonyl-[acyl-carrier protein] => 3-Oxodecanoyl-[acp]. Octanoyl-[acp] + Malonyl-[acyl-carrier protein] <=> 3-Oxodecanoyl-[acp] + CO2 + Acyl-carrier protein (R04960, EC 2.3.1.179, 2.3.1.41). Catalysed by 3-oxoacyl-[acyl-carrier-protein] synthase I: fabB, FAZ90_11135; 3-oxoacyl-[acyl-carrier-protein] synthase II: fabF, FAZ90_11150.
14. 3-Oxodecanoyl-[acp] => (3R)-3-Hydroxydecanoyl-[acyl-carrier protein]. (3R)-3-Hydroxydecanoyl-[acyl-carrier protein] + NADP+ <=> 3-Oxodecanoyl-[acp] + NADPH (R04534, EC 1.1.1.100). Catalysed by 3-oxoacyl-[acyl-carrier protein] reductase: fabG, FAZ90_06550.
15. (3R)-3-Hydroxydecanoyl-[acyl-carrier protein] => trans-Dec-2-enoyl-[acp]. (3R)-3-Hydroxydecanoyl-[acyl-carrier protein] <=> trans-Dec-2-enoyl-[acp] + H2O (R04535, EC 4.2.1.59). Catalysed by 3-hydroxyacyl-[acyl-carrier protein] dehydratase / trans-2-decenoyl-[acyl-carrier protein] isomerase: fabA; 3-hydroxyacyl-[acyl-carrier-protein] dehydratase: fabZ.
16. trans-Dec-2-enoyl-[acp] => Decanoyl-[acp]. Decanoyl-[acp] + NAD+ <=> trans-Dec-2-enoyl-[acp] + NADH + H+ (R04961, EC 1.3.1.9). Catalysed by enoyl-[acyl-carrier protein] reductase / trans-2-enoyl-CoA reductase (NAD+): FAZ90_09115, FAZ90_22120.
17. Decanoyl-[acp] + Malonyl-[acyl-carrier protein] => 3-Oxododecanoyl-[acp]. Decanoyl-[acp] + Malonyl-[acyl-carrier protein] <=> 3-Oxododecanoyl-[acp] + CO2 + Acyl-carrier protein (R04963, EC 2.3.1.179, 2.3.1.41). Catalysed by 3-oxoacyl-[acyl-carrier-protein] synthase I: fabB, FAZ90_11135; 3-oxoacyl-[acyl-carrier-protein] synthase II: fabF, FAZ90_11150.
18. 3-Oxododecanoyl-[acp] => (3R)-3-Hydroxydodecanoyl-[acyl-carrier protein]. (3R)-3-Hydroxydodecanoyl-[acyl-carrier protein] + NADP+ <=> 3-Oxododecanoyl-[acp] + NADPH + H+ (R04964, EC 1.1.1.100). Catalysed by 3-oxoacyl-[acyl-carrier protein] reductase: fabG, FAZ90_06550.
19. (3R)-3-Hydroxydodecanoyl-[acyl-carrier protein] => trans-Dodec-2-enoyl-[acp]. (3R)-3-Hydroxydodecanoyl-[acyl-carrier protein] <=> trans-Dodec-2-enoyl-[acp] + H2O (R04965, EC 4.2.1.59). Catalysed by 3-hydroxyacyl-[acyl-carrier protein] dehydratase / trans-2-decenoyl-[acyl-carrier protein] isomerase: fabA; 3-hydroxyacyl-[acyl-carrier-protein] dehydratase: fabZ.
20. trans-Dodec-2-enoyl-[acp] => Dodecanoyl-[acyl-carrier protein]. Dodecanoyl-[acyl-carrier protein] + NAD+ <=> trans-Dodec-2-enoyl-[acp] + NADH + H+ (R04724, EC 1.3.1.9). Catalysed by enoyl-[acyl-carrier protein] reductase / trans-2-enoyl-CoA reductase (NAD+): FAZ90_09115, FAZ90_22120.
21. Dodecanoyl-[acyl-carrier protein] + Malonyl-[acyl-carrier protein] => 3-Oxotetradecanoyl-[acp]. Dodecanoyl-[acyl-carrier protein] + Malonyl-[acyl-carrier protein] <=> 3-Oxotetradecanoyl-[acp] + CO2 + Acyl-carrier protein (R04726, EC 2.3.1.179, 2.3.1.41). Catalysed by 3-oxoacyl-[acyl-carrier-protein] synthase I: fabB, FAZ90_11135; 3-oxoacyl-[acyl-carrier-protein] synthase II: fabF, FAZ90_11150.
22. 3-Oxotetradecanoyl-[acp] => (3R)-3-Hydroxytetradecanoyl-[acyl-carrier protein]. (3R)-3-Hydroxytetradecanoyl-[acyl-carrier protein] + NADP+ <=> 3-Oxotetradecanoyl-[acp] + NADPH + H+ (R04566, EC 1.1.1.100). Catalysed by 3-oxoacyl-[acyl-carrier protein] reductase: fabG, FAZ90_06550.
23. (3R)-3-Hydroxytetradecanoyl-[acyl-carrier protein] => trans-Tetradec-2-enoyl-[acp]. (3R)-3-Hydroxytetradecanoyl-[acyl-carrier protein] <=> trans-Tetradec-2-enoyl-[acp] + H2O (R04568, EC 4.2.1.59). Catalysed by 3-hydroxyacyl-[acyl-carrier protein] dehydratase / trans-2-decenoyl-[acyl-carrier protein] isomerase: fabA; 3-hydroxyacyl-[acyl-carrier-protein] dehydratase: fabZ.
24. trans-Tetradec-2-enoyl-[acp] => Tetradecanoyl-[acp]. Tetradecanoyl-[acp] + NAD+ <=> trans-Tetradec-2-enoyl-[acp] + NADH + H+ (R04966, EC 1.3.1.9). Catalysed by enoyl-[acyl-carrier protein] reductase / trans-2-enoyl-CoA reductase (NAD+): FAZ90_09115, FAZ90_22120.
25. Tetradecanoyl-[acp] + Malonyl-[acyl-carrier protein] => 3-Oxohexadecanoyl-[acp]. Tetradecanoyl-[acp] + Malonyl-[acyl-carrier protein] <=> 3-Oxohexadecanoyl-[acp] + CO2 + Acyl-carrier protein (R04968, EC 2.3.1.179, 2.3.1.41). Catalysed by 3-oxoacyl-[acyl-carrier-protein] synthase I: fabB, FAZ90_11135; 3-oxoacyl-[acyl-carrier-protein] synthase II: fabF, FAZ90_11150.
26. 3-Oxohexadecanoyl-[acp] => (3R)-3-Hydroxypalmitoyl-[acyl-carrier protein]. (3R)-3-Hydroxypalmitoyl-[acyl-carrier protein] + NADP+ <=> 3-Oxohexadecanoyl-[acp] + NADPH + H+ (R04543, EC 1.1.1.100). Catalysed by 3-oxoacyl-[acyl-carrier protein] reductase: fabG, FAZ90_06550.
27. (3R)-3-Hydroxypalmitoyl-[acyl-carrier protein] => trans-Hexadec-2-enoyl-[acp]. (3R)-3-Hydroxypalmitoyl-[acyl-carrier protein] <=> trans-Hexadec-2-enoyl-[acp] + H2O (R04544, EC 4.2.1.59). Catalysed by 3-hydroxyacyl-[acyl-carrier protein] dehydratase / trans-2-decenoyl-[acyl-carrier protein] isomerase: fabA; 3-hydroxyacyl-[acyl-carrier-protein] dehydratase: fabZ.
28. trans-Hexadec-2-enoyl-[acp] => Hexadecanoyl-[acp]. Hexadecanoyl-[acp] + NAD+ <=> trans-Hexadec-2-enoyl-[acp] + NADH + H+ (R04969, EC 1.3.1.9). Catalysed by enoyl-[acyl-carrier protein] reductase / trans-2-enoyl-CoA reductase (NAD+): FAZ90_09115, FAZ90_22120.

## beta-Oxidation (module M00087, complete in this genome)
1. Palmitoyl-CoA => trans-Hexadec-2-enoyl-CoA. Palmitoyl-CoA + FAD <=> trans-Hexadec-2-enoyl-CoA + FADH2 (R01279, EC 1.3.99.-). Catalysed by acyl-CoA dehydrogenase: FAZ90_03970, FAZ90_09120.
2. trans-Hexadec-2-enoyl-CoA <=> (S)-3-Hydroxyhexadecanoyl-CoA. (S)-3-Hydroxyhexadecanoyl-CoA <=> trans-Hexadec-2-enoyl-CoA + H2O (R04738, EC 4.2.1.17). Catalysed by 3-hydroxyacyl-CoA dehydrogenase / enoyl-CoA hydratase / 3-hydroxybutyryl-CoA epimerase: fadJ (FAZ90_10685); 3-hydroxyacyl-CoA dehydrogenase / enoyl-CoA hydratase / 3-hydroxybutyryl-CoA epimerase / enoyl-CoA isomerase: fadB (FAZ90_00085).
3. (S)-3-Hydroxyhexadecanoyl-CoA <=> 3-Oxopalmitoyl-CoA. (S)-3-Hydroxyhexadecanoyl-CoA + NAD+ <=> 3-Oxopalmitoyl-CoA + NADH + H+ (R04737, EC 1.1.1.35). Catalysed by 3-hydroxyacyl-CoA dehydrogenase / enoyl-CoA hydratase / 3-hydroxybutyryl-CoA epimerase: fadJ; 3-hydroxyacyl-CoA dehydrogenase / enoyl-CoA hydratase / 3-hydroxybutyryl-CoA epimerase / enoyl-CoA isomerase: fadB.
4. 3-Oxopalmitoyl-CoA <=> Tetradecanoyl-CoA + Acetyl-CoA. Tetradecanoyl-CoA + Acetyl-CoA <=> CoA + 3-Oxopalmitoyl-CoA (R03991, EC 2.3.1.16). Catalysed by acetyl-CoA acyltransferase: fadA (FAZ90_00080), fadI (FAZ90_10690).
5. Tetradecanoyl-CoA => trans-Tetradec-2-enoyl-CoA. Tetradecanoyl-CoA + FAD <=> trans-Tetradec-2-enoyl-CoA + FADH2 (R03990, EC 1.3.99.-). Catalysed by acyl-CoA dehydrogenase: FAZ90_03970, FAZ90_09120.
6. trans-Tetradec-2-enoyl-CoA <=> (S)-3-Hydroxytetradecanoyl-CoA. (S)-3-Hydroxytetradecanoyl-CoA <=> trans-Tetradec-2-enoyl-CoA + H2O (R04740, EC 4.2.1.17). Catalysed by 3-hydroxyacyl-CoA dehydrogenase / enoyl-CoA hydratase / 3-hydroxybutyryl-CoA epimerase: fadJ; 3-hydroxyacyl-CoA dehydrogenase / enoyl-CoA hydratase / 3-hydroxybutyryl-CoA epimerase / enoyl-CoA isomerase: fadB.
7. (S)-3-Hydroxytetradecanoyl-CoA <=> 3-Oxotetradecanoyl-CoA. (S)-3-Hydroxytetradecanoyl-CoA + NAD+ <=> 3-Oxotetradecanoyl-CoA + NADH (R04739, EC 1.1.1.35). Catalysed by 3-hydroxyacyl-CoA dehydrogenase / enoyl-CoA hydratase / 3-hydroxybutyryl-CoA epimerase: fadJ; 3-hydroxyacyl-CoA dehydrogenase / enoyl-CoA hydratase / 3-hydroxybutyryl-CoA epimerase / enoyl-CoA isomerase: fadB.
8. 3-Oxotetradecanoyl-CoA <=> Lauroyl-CoA + Acetyl-CoA. Lauroyl-CoA + Acetyl-CoA <=> CoA + 3-Oxotetradecanoyl-CoA (R03858, EC 2.3.1.16). Catalysed by acetyl-CoA acyltransferase: fadA, fadI.
9. Lauroyl-CoA => 2-trans-Dodecenoyl-CoA. Lauroyl-CoA + FAD <=> 2-trans-Dodecenoyl-CoA + FADH2 (R03857, EC 1.3.99.-). Catalysed by acyl-CoA dehydrogenase: FAZ90_03970, FAZ90_09120.
10. 2-trans-Dodecenoyl-CoA <=> (S)-3-Hydroxydodecanoyl-CoA. (S)-3-Hydroxydodecanoyl-CoA <=> 2-trans-Dodecenoyl-CoA + H2O (R04170, EC 4.2.1.17). Catalysed by 3-hydroxyacyl-CoA dehydrogenase / enoyl-CoA hydratase / 3-hydroxybutyryl-CoA epimerase: fadJ; 3-hydroxyacyl-CoA dehydrogenase / enoyl-CoA hydratase / 3-hydroxybutyryl-CoA epimerase / enoyl-CoA isomerase: fadB.
11. (S)-3-Hydroxydodecanoyl-CoA <=> 3-Oxododecanoyl-CoA. (S)-3-Hydroxydodecanoyl-CoA + NAD+ <=> 3-Oxododecanoyl-CoA + NADH + H+ (R04741, EC 1.1.1.35). Catalysed by 3-hydroxyacyl-CoA dehydrogenase / enoyl-CoA hydratase / 3-hydroxybutyryl-CoA epimerase: fadJ; 3-hydroxyacyl-CoA dehydrogenase / enoyl-CoA hydratase / 3-hydroxybutyryl-CoA epimerase / enoyl-CoA isomerase: fadB.
12. 3-Oxododecanoyl-CoA <=> Decanoyl-CoA + Acetyl-CoA. Decanoyl-CoA + Acetyl-CoA <=> CoA + 3-Oxododecanoyl-CoA (R04742, EC 2.3.1.16). Catalysed by acetyl-CoA acyltransferase: fadA, fadI.
13. Decanoyl-CoA => trans-Dec-2-enoyl-CoA. Decanoyl-CoA + FAD <=> trans-Dec-2-enoyl-CoA + FADH2 (R04754, EC 1.3.99.-). Catalysed by acyl-CoA dehydrogenase: FAZ90_03970, FAZ90_09120.
14. trans-Dec-2-enoyl-CoA <=> (S)-Hydroxydecanoyl-CoA. (S)-Hydroxydecanoyl-CoA <=> trans-Dec-2-enoyl-CoA + H2O (R04744, EC 4.2.1.17). Catalysed by 3-hydroxyacyl-CoA dehydrogenase / enoyl-CoA hydratase / 3-hydroxybutyryl-CoA epimerase: fadJ; 3-hydroxyacyl-CoA dehydrogenase / enoyl-CoA hydratase / 3-hydroxybutyryl-CoA epimerase / enoyl-CoA isomerase: fadB.
15. (S)-Hydroxydecanoyl-CoA <=> 3-Oxodecanoyl-CoA. Reaction R04743. No gene is listed for this step.
16. 3-Oxodecanoyl-CoA <=> Octanoyl-CoA + Acetyl-CoA. Octanoyl-CoA + Acetyl-CoA <=> CoA + 3-Oxodecanoyl-CoA (R03778, EC 2.3.1.16). Catalysed by acetyl-CoA acyltransferase: fadA, fadI.
17. Octanoyl-CoA => trans-Oct-2-enoyl-CoA. Octanoyl-CoA + FAD <=> trans-Oct-2-enoyl-CoA + FADH2 (R03777, EC 1.3.99.-). Catalysed by acyl-CoA dehydrogenase: FAZ90_03970, FAZ90_09120.
18. trans-Oct-2-enoyl-CoA <=> (S)-3-Hydroxyoctanoyl-CoA. (S)-3-Hydroxyoctanoyl-CoA <=> trans-Oct-2-enoyl-CoA + H2O (R04746, EC 4.2.1.17). Catalysed by 3-hydroxyacyl-CoA dehydrogenase / enoyl-CoA hydratase / 3-hydroxybutyryl-CoA epimerase: fadJ; 3-hydroxyacyl-CoA dehydrogenase / enoyl-CoA hydratase / 3-hydroxybutyryl-CoA epimerase / enoyl-CoA isomerase: fadB.
19. (S)-3-Hydroxyoctanoyl-CoA <=> 3-Oxooctanoyl-CoA. (S)-3-Hydroxyoctanoyl-CoA + NAD+ <=> 3-Oxooctanoyl-CoA + NADH + H+ (R04745, EC 1.1.1.35). Catalysed by 3-hydroxyacyl-CoA dehydrogenase / enoyl-CoA hydratase / 3-hydroxybutyryl-CoA epimerase: fadJ; 3-hydroxyacyl-CoA dehydrogenase / enoyl-CoA hydratase / 3-hydroxybutyryl-CoA epimerase / enoyl-CoA isomerase: fadB.
20. 3-Oxooctanoyl-CoA <=> Hexanoyl-CoA + Acetyl-CoA. Hexanoyl-CoA + Acetyl-CoA <=> CoA + 3-Oxooctanoyl-CoA (R04747, EC 2.3.1.16). Catalysed by acetyl-CoA acyltransferase: fadA, fadI.
21. Hexanoyl-CoA => trans-Hex-2-enoyl-CoA. Hexanoyl-CoA + FAD <=> trans-Hex-2-enoyl-CoA + FADH2 (R04751, EC 1.3.99.-). Catalysed by acyl-CoA dehydrogenase: FAZ90_03970, FAZ90_09120.
22. trans-Hex-2-enoyl-CoA <=> (S)-Hydroxyhexanoyl-CoA. (S)-Hydroxyhexanoyl-CoA <=> trans-Hex-2-enoyl-CoA + H2O (R04749, EC 4.2.1.17). Catalysed by 3-hydroxyacyl-CoA dehydrogenase / enoyl-CoA hydratase / 3-hydroxybutyryl-CoA epimerase: fadJ; 3-hydroxyacyl-CoA dehydrogenase / enoyl-CoA hydratase / 3-hydroxybutyryl-CoA epimerase / enoyl-CoA isomerase: fadB.
23. (S)-Hydroxyhexanoyl-CoA <=> 3-Oxohexanoyl-CoA. (S)-Hydroxyhexanoyl-CoA + NAD+ <=> 3-Oxohexanoyl-CoA + NADH + H+ (R04748, EC 1.1.1.35). Catalysed by 3-hydroxyacyl-CoA dehydrogenase / enoyl-CoA hydratase / 3-hydroxybutyryl-CoA epimerase: fadJ; 3-hydroxyacyl-CoA dehydrogenase / enoyl-CoA hydratase / 3-hydroxybutyryl-CoA epimerase / enoyl-CoA isomerase: fadB.
24. 3-Oxohexanoyl-CoA <=> Butanoyl-CoA + Acetyl-CoA. Acetyl-CoA + Butanoyl-CoA <=> CoA + 3-Oxohexanoyl-CoA (R01177, EC 2.3.1.16, 2.3.1.9). Catalysed by acetyl-CoA C-acetyltransferase: FAZ90_20995; acetyl-CoA acyltransferase: fadA, fadI.
25. Butanoyl-CoA <=> Crotonoyl-CoA. Butanoyl-CoA + FAD <=> FADH2 + Crotonoyl-CoA (R01175, EC 1.3.99.-). Catalysed by acyl-CoA dehydrogenase: FAZ90_03970, FAZ90_09120.
26. Crotonoyl-CoA <=> (S)-3-Hydroxybutanoyl-CoA. (S)-3-Hydroxybutanoyl-CoA <=> Crotonoyl-CoA + H2O (R03026, EC 4.2.1.17). Catalysed by 3-hydroxyacyl-CoA dehydrogenase / enoyl-CoA hydratase / 3-hydroxybutyryl-CoA epimerase: fadJ; 3-hydroxyacyl-CoA dehydrogenase / enoyl-CoA hydratase / 3-hydroxybutyryl-CoA epimerase / enoyl-CoA isomerase: fadB.
27. (S)-3-Hydroxybutanoyl-CoA <=> Acetoacetyl-CoA. (S)-3-Hydroxybutanoyl-CoA + NAD+ <=> Acetoacetyl-CoA + NADH + H+ (R01975, EC 1.1.1.35). Catalysed by 3-hydroxyacyl-CoA dehydrogenase / enoyl-CoA hydratase / 3-hydroxybutyryl-CoA epimerase: fadJ; 3-hydroxyacyl-CoA dehydrogenase / enoyl-CoA hydratase / 3-hydroxybutyryl-CoA epimerase / enoyl-CoA isomerase: fadB.
28. Acetoacetyl-CoA <=> Acetyl-CoA. 2 Acetyl-CoA <=> CoA + Acetoacetyl-CoA (R00238, EC 2.3.1.16, 2.3.1.9). Catalysed by acetyl-CoA C-acetyltransferase: FAZ90_20995; acetyl-CoA acyltransferase: fadA, fadI.

## Fatty acid biosynthesis, initiation (module M00082, complete in this genome)
1. Acetyl-CoA => Malonyl-CoA. ATP + Acetyl-CoA + HCO3- <=> ADP + Orthophosphate + Malonyl-CoA (R00742, EC 6.4.1.2). Catalysed by acetyl-CoA carboxylase, biotin carboxylase subunit: accC (FAZ90_00910); acetyl-CoA carboxylase carboxyl transferase subunit alpha: accA (FAZ90_03910); acetyl-CoA carboxylase carboxyl transferase subunit beta: FAZ90_04600; acetyl-CoA carboxylase biotin carboxyl carrier protein: FAZ90_00915.
2. Malonyl-CoA => Malonyl-[acyl-carrier protein]. Malonyl-CoA + Acyl-carrier protein <=> CoA + Malonyl-[acyl-carrier protein] (R01626, EC 2.3.1.39). Catalysed by [acyl-carrier-protein] S-malonyltransferase: fabD (FAZ90_05130).
3. From the substrate of step 1: Acetyl-CoA => Acetyl-[acyl-carrier protein]. Reaction R01624. No gene is listed for this step.
4. Acetyl-[acyl-carrier protein] + Malonyl-[acyl-carrier protein] => Acetoacetyl-[acp]. Reaction R04355 (fabB, FAZ90_11135, fabF, FAZ90_11150), as in step 1 of module M00083.
* Alternative to steps 3-4: Acetyl-CoA + Malonyl-[acyl-carrier protein] => Acetoacetyl-[acp]. Acetyl-CoA + Malonyl-[acyl-carrier protein] <=> Acetoacetyl-[acp] + CoA + CO2 (R10707, EC 2.3.1.180). Catalysed by 3-oxoacyl-[acyl-carrier-protein] synthase III: FAZ90_05125, FAZ90_21870.

## Further reactions
* Hexadecanoic acid => Palmitoyl-CoA. ATP + Hexadecanoic acid + CoA <=> AMP + Palmitoyl-CoA + Diphosphate (R01280, EC 6.2.1.3). Catalysed by long-chain-fatty-acid---CoA ligase: FAZ90_03290, fadD (FAZ90_04475), FAZ90_12985, FAZ90_21855.
* Hexadecanoyl-[acp] => 3-Oxostearoyl-[acp]. Hexadecanoyl-[acp] + Malonyl-[acyl-carrier protein] <=> 3-Oxostearoyl-[acp] + Acyl-carrier protein + CO2 (R07762, EC 2.3.1.179, 2.3.1.41). Catalysed by 3-oxoacyl-[acyl-carrier-protein] synthase I: fabB, FAZ90_11135; 3-oxoacyl-[acyl-carrier-protein] synthase II: fabF, FAZ90_11150.
* 3-Oxostearoyl-[acp] => (3R)-3-Hydroxyoctadecanoyl-[acyl-carrier protein]. 3-Oxostearoyl-[acp] + NADPH + H+ <=> (3R)-3-Hydroxyoctadecanoyl-[acyl-carrier protein] + NADP+ (R07763, EC 1.1.1.100). Catalysed by 3-oxoacyl-[acyl-carrier protein] reductase: fabG, FAZ90_06550.
* (3R)-3-Hydroxyoctadecanoyl-[acyl-carrier protein] => (2E)-Octadecenoyl-[acp]. (3R)-3-Hydroxyoctadecanoyl-[acyl-carrier protein] <=> (2E)-Octadecenoyl-[acp] + H2O (R07764, EC 2.3.1.-, 4.2.1.-). Catalysed by 3-hydroxyacyl-[acyl-carrier-protein] dehydratase: fabZ.
* Links Stearoyl-CoA and Oleoyl-CoA. Stearoyl-CoA + 2 Ferrocytochrome b5 + Oxygen + 2 H+ <=> Oleoyl-CoA + 2 Ferricytochrome b5 + 2 H2O (R02222, EC 1.14.19.1). Catalysed by stearoyl-CoA desaturase (Delta-9 desaturase): FAZ90_21135.

## Modules complete in this genome
* beta-Oxidation, acyl-CoA synthesis (M00086)
* Fatty acid biosynthesis, initiation (M00082)
* Fatty acid biosynthesis, elongation (M00083)
* beta-Oxidation (M00087)
